Fatty acid biosynthesis - Escherichia coli K-12 MG1655
KEGG pathway eco00061
Organism: Escherichia coli K-12 MG1655 (Prokaryotes > Bacteria > Enterobacteria > Escherichia)
Class: Metabolism > Lipid metabolism

## Fatty acid biosynthesis, elongation (module M00083, complete in this genome)
1. Acetyl-[acyl-carrier protein] + Malonyl-[acyl-carrier protein] => Acetoacetyl-[acp]. Acetyl-[acyl-carrier protein] + Malonyl-[acyl-carrier protein] <=> Acetoacetyl-[acp] + CO2 + Acyl-carrier protein (R04355, EC 2.3.1.179, 2.3.1.41). Catalysed by 3-oxoacyl-[acyl-carrier-protein] synthase I: fabB (b2323); 3-oxoacyl-[acyl-carrier-protein] synthase II: fabF (b1095).
2. Acetoacetyl-[acp] <=> (3R)-3-Hydroxybutanoyl-[acyl-carrier protein]. (3R)-3-Hydroxybutanoyl-[acyl-carrier protein] + NADP+ <=> Acetoacetyl-[acp] + NADPH + H+ (R04533, EC 1.1.1.100). Catalysed by 3-oxoacyl-[acyl-carrier protein] reductase: fabG (b1093).
3. (3R)-3-Hydroxybutanoyl-[acyl-carrier protein] <=> But-2-enoyl-[acyl-carrier protein]. (3R)-3-Hydroxybutanoyl-[acyl-carrier protein] <=> But-2-enoyl-[acyl-carrier protein] + H2O (R04428, EC 4.2.1.59). Catalysed by 3-hydroxyacyl-[acyl-carrier protein] dehydratase / trans-2-decenoyl-[acyl-carrier protein] isomerase: fabA (b0954); 3-hydroxyacyl-[acyl-carrier-protein] dehydratase: fabZ (b0180).
4. But-2-enoyl-[acyl-carrier protein] <=> Butyryl-[acp]. Butyryl-[acp] + NAD+ <=> But-2-enoyl-[acyl-carrier protein] + NADH + H+ (R04429, EC 1.3.1.9). Catalysed by enoyl-[acyl-carrier protein] reductase I: fabI (b1288). Alternatively: Butyryl-[acp] + NADP+ <=> But-2-enoyl-[acyl-carrier protein] + NADPH + H+ (R04430, EC 1.3.1.10). Catalysed by enoyl-[acyl-carrier protein] reductase I: fabI.
5. Butyryl-[acp] + Malonyl-[acyl-carrier protein] => 3-Oxohexanoyl-[acp]. Butyryl-[acp] + Malonyl-[acyl-carrier protein] <=> 3-Oxohexanoyl-[acp] + CO2 + Acyl-carrier protein (R04952, EC 2.3.1.179, 2.3.1.41). Catalysed by 3-oxoacyl-[acyl-carrier-protein] synthase I: fabB; 3-oxoacyl-[acyl-carrier-protein] synthase II: fabF.
6. 3-Oxohexanoyl-[acp] <=> (3R)-3-Hydroxyhexanoyl-[acyl-carrier protein]. (3R)-3-Hydroxyhexanoyl-[acyl-carrier protein] + NADP+ <=> 3-Oxohexanoyl-[acp] + NADPH + H+ (R04953, EC 1.1.1.100). Catalysed by 3-oxoacyl-[acyl-carrier protein] reductase: fabG.
7. (3R)-3-Hydroxyhexanoyl-[acyl-carrier protein] <=> trans-Hex-2-enoyl-[acp]. (3R)-3-Hydroxyhexanoyl-[acyl-carrier protein] <=> trans-Hex-2-enoyl-[acp] + H2O (R04954, EC 4.2.1.59). Catalysed by 3-hydroxyacyl-[acyl-carrier protein] dehydratase / trans-2-decenoyl-[acyl-carrier protein] isomerase: fabA; 3-hydroxyacyl-[acyl-carrier-protein] dehydratase: fabZ.
8. trans-Hex-2-enoyl-[acp] <=> Hexanoyl-[acp]. Hexanoyl-[acp] + NAD+ <=> trans-Hex-2-enoyl-[acp] + NADH + H+ (R04955, EC 1.3.1.9). Catalysed by enoyl-[acyl-carrier protein] reductase I: fabI. Alternatively: Hexanoyl-[acp] + NADP+ <=> trans-Hex-2-enoyl-[acp] + NADPH + H+ (R04956, EC 1.3.1.10). Catalysed by enoyl-[acyl-carrier protein] reductase I: fabI.
9. Hexanoyl-[acp] + Malonyl-[acyl-carrier protein] => 3-Oxooctanoyl-[acp]. Hexanoyl-[acp] + Malonyl-[acyl-carrier protein] <=> 3-Oxooctanoyl-[acp] + CO2 + Acyl-carrier protein (R04957, EC 2.3.1.179, 2.3.1.41). Catalysed by 3-oxoacyl-[acyl-carrier-protein] synthase I: fabB; 3-oxoacyl-[acyl-carrier-protein] synthase II: fabF.
10. 3-Oxooctanoyl-[acp] <=> (3R)-3-Hydroxyoctanoyl-[acyl-carrier protein]. (3R)-3-Hydroxyoctanoyl-[acyl-carrier protein] + NADP+ <=> 3-Oxooctanoyl-[acp] + NADPH + H+ (R04536, EC 1.1.1.100). Catalysed by 3-oxoacyl-[acyl-carrier protein] reductase: fabG.
11. (3R)-3-Hydroxyoctanoyl-[acyl-carrier protein] <=> trans-Oct-2-enoyl-[acp]. (3R)-3-Hydroxyoctanoyl-[acyl-carrier protein] <=> trans-Oct-2-enoyl-[acp] + H2O (R04537, EC 4.2.1.59). Catalysed by 3-hydroxyacyl-[acyl-carrier protein] dehydratase / trans-2-decenoyl-[acyl-carrier protein] isomerase: fabA; 3-hydroxyacyl-[acyl-carrier-protein] dehydratase: fabZ.
12. trans-Oct-2-enoyl-[acp] <=> Octanoyl-[acp]. Octanoyl-[acp] + NAD+ <=> trans-Oct-2-enoyl-[acp] + NADH + H+ (R04958, EC 1.3.1.9). Catalysed by enoyl-[acyl-carrier protein] reductase I: fabI. Alternatively: Octanoyl-[acp] + NADP+ <=> trans-Oct-2-enoyl-[acp] + NADPH + H+ (R04959, EC 1.3.1.10). Catalysed by enoyl-[acyl-carrier protein] reductase I: fabI.
13. Octanoyl-[acp] + Malonyl-[acyl-carrier protein] => 3-Oxodecanoyl-[acp]. Octanoyl-[acp] + Malonyl-[acyl-carrier protein] <=> 3-Oxodecanoyl-[acp] + CO2 + Acyl-carrier protein (R04960, EC 2.3.1.179, 2.3.1.41). Catalysed by 3-oxoacyl-[acyl-carrier-protein] synthase I: fabB; 3-oxoacyl-[acyl-carrier-protein] synthase II: fabF.
14. 3-Oxodecanoyl-[acp] <=> (3R)-3-Hydroxydecanoyl-[acyl-carrier protein]. (3R)-3-Hydroxydecanoyl-[acyl-carrier protein] + NADP+ <=> 3-Oxodecanoyl-[acp] + NADPH (R04534, EC 1.1.1.100). Catalysed by 3-oxoacyl-[acyl-carrier protein] reductase: fabG.
15. (3R)-3-Hydroxydecanoyl-[acyl-carrier protein] <=> trans-Dec-2-enoyl-[acp]. (3R)-3-Hydroxydecanoyl-[acyl-carrier protein] <=> trans-Dec-2-enoyl-[acp] + H2O (R04535, EC 4.2.1.59). Catalysed by 3-hydroxyacyl-[acyl-carrier protein] dehydratase / trans-2-decenoyl-[acyl-carrier protein] isomerase: fabA; 3-hydroxyacyl-[acyl-carrier-protein] dehydratase: fabZ.
16. trans-Dec-2-enoyl-[acp] <=> Decanoyl-[acp]. Decanoyl-[acp] + NAD+ <=> trans-Dec-2-enoyl-[acp] + NADH + H+ (R04961, EC 1.3.1.9). Catalysed by enoyl-[acyl-carrier protein] reductase I: fabI. Alternatively: Decanoyl-[acp] + NADP+ <=> trans-Dec-2-enoyl-[acp] + NADPH + H+ (R04962, EC 1.3.1.10). Catalysed by enoyl-[acyl-carrier protein] reductase I: fabI.
17. Decanoyl-[acp] + Malonyl-[acyl-carrier protein] => 3-Oxododecanoyl-[acp]. Decanoyl-[acp] + Malonyl-[acyl-carrier protein] <=> 3-Oxododecanoyl-[acp] + CO2 + Acyl-carrier protein (R04963, EC 2.3.1.179, 2.3.1.41). Catalysed by 3-oxoacyl-[acyl-carrier-protein] synthase I: fabB; 3-oxoacyl-[acyl-carrier-protein] synthase II: fabF.
18. 3-Oxododecanoyl-[acp] <=> (3R)-3-Hydroxydodecanoyl-[acyl-carrier protein]. (3R)-3-Hydroxydodecanoyl-[acyl-carrier protein] + NADP+ <=> 3-Oxododecanoyl-[acp] + NADPH + H+ (R04964, EC 1.1.1.100). Catalysed by 3-oxoacyl-[acyl-carrier protein] reductase: fabG.
19. (3R)-3-Hydroxydodecanoyl-[acyl-carrier protein] <=> trans-Dodec-2-enoyl-[acp]. (3R)-3-Hydroxydodecanoyl-[acyl-carrier protein] <=> trans-Dodec-2-enoyl-[acp] + H2O (R04965, EC 4.2.1.59). Catalysed by 3-hydroxyacyl-[acyl-carrier protein] dehydratase / trans-2-decenoyl-[acyl-carrier protein] isomerase: fabA; 3-hydroxyacyl-[acyl-carrier-protein] dehydratase: fabZ.
20. trans-Dodec-2-enoyl-[acp] <=> Dodecanoyl-[acyl-carrier protein]. Dodecanoyl-[acyl-carrier protein] + NAD+ <=> trans-Dodec-2-enoyl-[acp] + NADH + H+ (R04724, EC 1.3.1.9). Catalysed by enoyl-[acyl-carrier protein] reductase I: fabI. Alternatively: Dodecanoyl-[acyl-carrier protein] + NADP+ <=> trans-Dodec-2-enoyl-[acp] + NADPH + H+ (R04725, EC 1.3.1.10). Catalysed by enoyl-[acyl-carrier protein] reductase I: fabI.
21. Dodecanoyl-[acyl-carrier protein] + Malonyl-[acyl-carrier protein] => 3-Oxotetradecanoyl-[acp]. Dodecanoyl-[acyl-carrier protein] + Malonyl-[acyl-carrier protein] <=> 3-Oxotetradecanoyl-[acp] + CO2 + Acyl-carrier protein (R04726, EC 2.3.1.179, 2.3.1.41). Catalysed by 3-oxoacyl-[acyl-carrier-protein] synthase I: fabB; 3-oxoacyl-[acyl-carrier-protein] synthase II: fabF.
22. 3-Oxotetradecanoyl-[acp] <=> (3R)-3-Hydroxytetradecanoyl-[acyl-carrier protein]. (3R)-3-Hydroxytetradecanoyl-[acyl-carrier protein] + NADP+ <=> 3-Oxotetradecanoyl-[acp] + NADPH + H+ (R04566, EC 1.1.1.100). Catalysed by 3-oxoacyl-[acyl-carrier protein] reductase: fabG.
23. (3R)-3-Hydroxytetradecanoyl-[acyl-carrier protein] <=> trans-Tetradec-2-enoyl-[acp]. (3R)-3-Hydroxytetradecanoyl-[acyl-carrier protein] <=> trans-Tetradec-2-enoyl-[acp] + H2O (R04568, EC 4.2.1.59). Catalysed by 3-hydroxyacyl-[acyl-carrier protein] dehydratase / trans-2-decenoyl-[acyl-carrier protein] isomerase: fabA; 3-hydroxyacyl-[acyl-carrier-protein] dehydratase: fabZ.
24. trans-Tetradec-2-enoyl-[acp] <=> Tetradecanoyl-[acp]. Tetradecanoyl-[acp] + NAD+ <=> trans-Tetradec-2-enoyl-[acp] + NADH + H+ (R04966, EC 1.3.1.9). Catalysed by enoyl-[acyl-carrier protein] reductase I: fabI. Alternatively: Tetradecanoyl-[acp] + NADP+ <=> trans-Tetradec-2-enoyl-[acp] + NADPH + H+ (R04967, EC 1.3.1.10). Catalysed by enoyl-[acyl-carrier protein] reductase I: fabI.
25. Tetradecanoyl-[acp] + Malonyl-[acyl-carrier protein] => 3-Oxohexadecanoyl-[acp]. Tetradecanoyl-[acp] + Malonyl-[acyl-carrier protein] <=> 3-Oxohexadecanoyl-[acp] + CO2 + Acyl-carrier protein (R04968, EC 2.3.1.179, 2.3.1.41). Catalysed by 3-oxoacyl-[acyl-carrier-protein] synthase I: fabB; 3-oxoacyl-[acyl-carrier-protein] synthase II: fabF.
26. 3-Oxohexadecanoyl-[acp] <=> (3R)-3-Hydroxypalmitoyl-[acyl-carrier protein]. (3R)-3-Hydroxypalmitoyl-[acyl-carrier protein] + NADP+ <=> 3-Oxohexadecanoyl-[acp] + NADPH + H+ (R04543, EC 1.1.1.100). Catalysed by 3-oxoacyl-[acyl-carrier protein] reductase: fabG.
27. (3R)-3-Hydroxypalmitoyl-[acyl-carrier protein] <=> trans-Hexadec-2-enoyl-[acp]. (3R)-3-Hydroxypalmitoyl-[acyl-carrier protein] <=> trans-Hexadec-2-enoyl-[acp] + H2O (R04544, EC 4.2.1.59). Catalysed by 3-hydroxyacyl-[acyl-carrier protein] dehydratase / trans-2-decenoyl-[acyl-carrier protein] isomerase: fabA; 3-hydroxyacyl-[acyl-carrier-protein] dehydratase: fabZ.
28. trans-Hexadec-2-enoyl-[acp] <=> Hexadecanoyl-[acp]. Hexadecanoyl-[acp] + NAD+ <=> trans-Hexadec-2-enoyl-[acp] + NADH + H+ (R04969, EC 1.3.1.9). Catalysed by enoyl-[acyl-carrier protein] reductase I: fabI. Alternatively: Hexadecanoyl-[acp] + NADP+ <=> trans-Hexadec-2-enoyl-[acp] + NADPH + H+ (R04970, EC 1.3.1.10). Catalysed by enoyl-[acyl-carrier protein] reductase I: fabI.

## Fatty acid biosynthesis, initiation (module M00082, complete in this genome)
1. Acetyl-CoA <=> Malonyl-CoA. ATP + Acetyl-CoA + HCO3- <=> ADP + Orthophosphate + Malonyl-CoA (R00742, EC 6.4.1.2). Catalysed by acetyl-CoA carboxylase, biotin carboxylase subunit: accC (b3256); acetyl-CoA carboxylase carboxyl transferase subunit alpha: accA (b0185); acetyl-CoA carboxylase carboxyl transferase subunit beta: accD (b2316); acetyl-CoA carboxylase biotin carboxyl carrier protein: accB (b3255).
2. Malonyl-CoA => Malonyl-[acyl-carrier protein]. Malonyl-CoA + Acyl-carrier protein <=> CoA + Malonyl-[acyl-carrier protein] (R01626, EC 2.3.1.39). Catalysed by [acyl-carrier-protein] S-malonyltransferase: fabD (b1092).
3. From the substrate of step 1: Acetyl-CoA => Acetyl-[acyl-carrier protein]. Reaction R01624. No gene is listed for this step.
4. Acetyl-[acyl-carrier protein] + Malonyl-[acyl-carrier protein] => Acetoacetyl-[acp]. Reaction R04355 (fabB, fabF), as in step 1 of module M00083.
  Alternative to steps 3-4: Acetyl-CoA + Malonyl-[acyl-carrier protein] => Acetoacetyl-[acp]. Acetyl-CoA + Malonyl-[acyl-carrier protein] <=> Acetoacetyl-[acp] + CoA + CO2 (R10707, EC 2.3.1.180). Catalysed by 3-oxoacyl-[acyl-carrier-protein] synthase III: fabH (b1091).

## Further reactions
  Hexadecanoic acid => Palmitoyl-CoA. ATP + Hexadecanoic acid + CoA <=> AMP + Palmitoyl-CoA + Diphosphate (R01280, EC 6.2.1.3). Catalysed by long-chain-fatty-acid---CoA ligase: fadD (b1805).
  Acyl-[acyl-carrier protein] + Malonyl-[acyl-carrier protein] => 3-Oxoacyl-[acyl-carrier protein]. Acyl-[acyl-carrier protein] + Malonyl-[acyl-carrier protein] <=> 3-Oxoacyl-[acyl-carrier protein] + CO2 + Acyl-carrier protein (R02768, EC 2.3.1.179, 2.3.1.41). Catalysed by 3-oxoacyl-[acyl-carrier-protein] synthase I: fabB; 3-oxoacyl-[acyl-carrier-protein] synthase II: fabF.
  3-Oxoacyl-[acyl-carrier protein] <=> (3R)-3-Hydroxyacyl-[acyl-carrier protein]. (3R)-3-Hydroxyacyl-[acyl-carrier protein] + NADP+ <=> 3-Oxoacyl-[acyl-carrier protein] + NADPH + H+ (R02767, EC 1.1.1.100). Catalysed by 3-oxoacyl-[acyl-carrier protein] reductase: fabG.
  (3R)-3-Hydroxyacyl-[acyl-carrier protein] <=> trans-2,3-Dehydroacyl-[acyl-carrier protein]. (3R)-3-Hydroxyacyl-[acyl-carrier protein] <=> trans-2,3-Dehydroacyl-[acyl-carrier protein] + H2O (R10208, EC 4.2.1.59). Catalysed by 3-hydroxyacyl-[acyl-carrier protein] dehydratase / trans-2-decenoyl-[acyl-carrier protein] isomerase: fabA; 3-hydroxyacyl-[acyl-carrier-protein] dehydratase: fabZ.
  trans-2,3-Dehydroacyl-[acyl-carrier protein] <=> Acyl-[acyl-carrier protein]. Acyl-[acyl-carrier protein] + NAD+ <=> trans-2,3-Dehydroacyl-[acyl-carrier protein] + NADH + H+ (R01403, EC 1.3.1.9). Catalysed by enoyl-[acyl-carrier protein] reductase I: fabI.
  trans-2,3-Dehydroacyl-[acyl-carrier protein] <=> Acyl-[acyl-carrier protein]. Acyl-[acyl-carrier protein] + NADP+ <=> trans-2,3-Dehydroacyl-[acyl-carrier protein] + NADPH + H+ (R01404, EC 1.3.1.10). Catalysed by enoyl-[acyl-carrier protein] reductase I: fabI.
  Hexadecanoyl-[acp] + Malonyl-[acyl-carrier protein] => 3-Oxostearoyl-[acp]. Hexadecanoyl-[acp] + Malonyl-[acyl-carrier protein] <=> 3-Oxostearoyl-[acp] + Acyl-carrier protein + CO2 (R07762, EC 2.3.1.179, 2.3.1.41). Catalysed by 3-oxoacyl-[acyl-carrier-protein] synthase I: fabB; 3-oxoacyl-[acyl-carrier-protein] synthase II: fabF.
  3-Oxostearoyl-[acp] <=> (3R)-3-Hydroxyoctadecanoyl-[acyl-carrier protein]. 3-Oxostearoyl-[acp] + NADPH + H+ <=> (3R)-3-Hydroxyoctadecanoyl-[acyl-carrier protein] + NADP+ (R07763, EC 1.1.1.100). Catalysed by 3-oxoacyl-[acyl-carrier protein] reductase: fabG.
  (3R)-3-Hydroxyoctadecanoyl-[acyl-carrier protein] <=> (2E)-Octadecenoyl-[acp]. (3R)-3-Hydroxyoctadecanoyl-[acyl-carrier protein] <=> (2E)-Octadecenoyl-[acp] + H2O (R07764, EC 2.3.1.-, 4.2.1.-). Catalysed by 3-hydroxyacyl-[acyl-carrier-protein] dehydratase: fabZ.
  (2E)-Octadecenoyl-[acp] <=> Octadecanoyl-[acyl-carrier protein]. (2E)-Octadecenoyl-[acp] + NADH + H+ <=> Octadecanoyl-[acyl-carrier protein] + NAD+ (R07765, EC 1.3.1.9). Catalysed by enoyl-[acyl-carrier protein] reductase I: fabI.
  trans-Dec-2-enoyl-[acp] <=> cis-Dec-3-enoyl-[acp] (R07639, EC 5.3.3.14). Catalysed by 3-hydroxyacyl-[acyl-carrier protein] dehydratase / trans-2-decenoyl-[acyl-carrier protein] isomerase: fabA.
  Long-chain fatty acid => Long-chain acyl-CoA. ATP + Long-chain fatty acid + CoA <=> AMP + Diphosphate + Long-chain acyl-CoA (R00390, EC 6.2.1.3). Catalysed by long-chain-fatty-acid---CoA ligase: fadD.

## Other genes on the map
  acpP (b1094): acyl carrier protein [K02078]

## Compounds on the reference map, across all species
Acetyl-CoA; Malonyl-CoA; Palmitoyl-CoA; Acyl-[acyl-carrier protein]; Acyl-carrier protein; Hexadecanoic acid; Malonate; Long-chain fatty acid; 3-Oxoacyl-[acyl-carrier protein]; trans-2,3-Dehydroacyl-[acyl-carrier protein]; (9Z)-Octadecenoic acid; Oleoyl-[acyl-carrier protein]; Malonyl-[acyl-carrier protein]; (3R)-3-Hydroxyacyl-[acyl-carrier protein]; Octadecanoic acid; Decanoic acid; Dodecanoic acid; Long-chain acyl-CoA; Acetyl-[acyl-carrier protein]; Octadecanoyl-[acyl-carrier protein]; cis-Dec-3-enoyl-[acp]; But-2-enoyl-[acyl-carrier protein]; (3R)-3-Hydroxybutanoyl-[acyl-carrier protein]; (3R)-3-Hydroxydecanoyl-[acyl-carrier protein]; (3R)-3-Hydroxyoctanoyl-[acyl-carrier protein]; (3R)-3-Hydroxypalmitoyl-[acyl-carrier protein]; (3R)-3-Hydroxytetradecanoyl-[acyl-carrier protein]; Dodecanoyl-[acyl-carrier protein]; Acetoacetyl-[acp]; Butyryl-[acp]; 3-Oxohexanoyl-[acp]; (3R)-3-Hydroxyhexanoyl-[acyl-carrier protein]; trans-Hex-2-enoyl-[acp]; Hexanoyl-[acp]; 3-Oxooctanoyl-[acp]; trans-Oct-2-enoyl-[acp]; Octanoyl-[acp]; 3-Oxodecanoyl-[acp]; trans-Dec-2-enoyl-[acp]; Decanoyl-[acp]; 3-Oxododecanoyl-[acp]; (3R)-3-Hydroxydodecanoyl-[acyl-carrier protein]; trans-Dodec-2-enoyl-[acp]; 3-Oxotetradecanoyl-[acp]; trans-Tetradec-2-enoyl-[acp]; Tetradecanoyl-[acp]; 3-Oxohexadecanoyl-[acp]; trans-Hexadec-2-enoyl-[acp]; Hexadecanoyl-[acp]; Octanoic acid; Tetradecanoic acid; (9Z)-Hexadecenoic acid; 3-Oxostearoyl-[acp]; (3R)-3-Hydroxyoctadecanoyl-[acyl-carrier protein]; (2E)-Octadecenoyl-[acp]; Hexadecenoyl-[acyl-carrier protein]; Long-chain acyl-[acyl-carrier protein]; n-7 Unsaturated acyl-[acyl-carrier protein]

## Modules complete in this genome
  beta-Oxidation, acyl-CoA synthesis (M00086)
  Fatty acid biosynthesis, initiation (M00082)
  Fatty acid biosynthesis, elongation (M00083)

## Related pathways
  Citrate cycle (TCA cycle); Fatty acid degradation; Mycolic acid biosynthesis; beta-Alanine metabolism; Glycerolipid metabolism; Glycerophospholipid metabolism; Pyruvate metabolism; Lipoic acid metabolism

## References
  Salas JJ and Ohlrogge JB. Characterization of substrate specificity of plant FatA and FatB acyl-ACP thioesterases. Arch Biochem Biophys 403:25-34 (2002) doi:10.1016/S0003-9861(02)00017-6
  Zhang YM et al. The application of computational methods to explore the diversity and structure of bacterial fatty acid synthase. J Lipid Res 44:1-10 (2003) doi:10.1194/jlr.R200016-JLR200
  Voelker T and Kinney AJ. VARIATIONS IN THE BIOSYNTHESIS OF SEED-STORAGE LIPIDS. Annu Rev Plant Physiol Plant Mol Biol 52:335-361 (2001) doi:10.1146/annurev.arplant.52.1.335
  Barker GC et al. Novel insights into seed fatty acid synthesis and modification pathways from genetic diversity and quantitative trait Loci analysis of the Brassica C genome. Plant Physiol 144:1827-42 (2007) doi:10.1104/pp.107.096172
  Bowman CE and Wolfgang MJ. Role of the malonyl-CoA synthetase ACSF3 in mitochondrial metabolism. Adv Biol Regul 71:34-40 (2019) doi:10.1016/j.jbior.2018.09.002
  Venkatesan R et al. Insights into mitochondrial fatty acid synthesis from the structure of heterotetrameric 3-ketoacyl-ACP reductase/3R-hydroxyacyl-CoA dehydrogenase. Nat Commun 5:4805 (2014) doi:10.1038/ncomms5805
  Hiltunen JK et al. Mitochondrial fatty acid synthesis--an adopted set of enzymes making a pathway of major importance for the cellular metabolism. Prog Lipid Res 49:27-45 (2010) doi:10.1016/j.plipres.2009.08.001
  Kastaniotis AJ et al. Mitochondrial fatty acid synthesis, fatty acids and mitochondrial physiology. Biochim Biophys Acta Mol Cell Biol Lipids 1862:39-48 (2017) doi:10.1016/j.bbalip.2016.08.011
